Path2Models BMID000000140994: Nicotinate and nicotinamide metabolism
Organism: Streptococcus oralis (strain Uo5)
17 reactions and 12 genes.
The model assigns no subsystems; reactions are grouped by the KEGG pathway of their KEGG reaction, so a group may be only a fragment of its pathway. Arrows are two-way because the pipeline did not curate directions.

1. L-aspartate:oxygen oxidoreductase, EC 1.4.3.16
   H(+) + hydrogen peroxide + Iminoaspartate <=> dioxygen + L-aspartate(1-)  (intracellular)

2. glycerone phosphate:iminosuccinate alkyltransferase (cyclizing), EC 2.5.1.72
   Iminoaspartate + glycerone phosphate <=> 2 H2O + quinolinate(2-) + phosphate  (intracellular)

3. Nicotinate-nucleotide:pyrophosphate phosphoribosyltransferase (carboxylating), EC 2.4.2.19
   2 H(+) + 5-phosphoribosyl diphosphate + quinolinate(2-) <=> diphosphate(3-) + CO(2) + nicotinate beta-D-ribonucleotide  (intracellular)

4. ATP:nicotinamide-nucleotide adenylyltransferase, EC 2.7.7.1, 2.7.7.18
   H(+) + nicotinate beta-D-ribonucleotide + ATP <=> diphosphate(3-) + deamido-NAD(2-)  (intracellular)
   Genes: SOR_1557 or MetaCyc_GH8G_1557_MONOMER

5. deamido-NAD+:ammonia ligase (AMP-forming), EC 6.3.1.5, 6.3.5.1
   H(+) + diphosphate(3-) + AMP + NAD(+) <=> NH4(+) + ATP + deamido-NAD(2-)  (intracellular)
   Genes: SOR_0679 or MetaCyc_GH8G_679_MONOMER

6. Deamido-NAD+:L-glutamine amido-ligase (AMP-forming), EC 6.3.1.5, 6.3.5.1
   H2O + ATP + deamido-NAD(2-) + L-glutamine zwitterion <=> H(+) + diphosphate(3-) + AMP + NAD(+) + L-glutamate  (intracellular)
   Genes: SOR_0679 or MetaCyc_GH8G_679_MONOMER

7. ATP:nicotinamide-nucleotide adenylyltransferase, EC 2.7.7.1, 2.7.7.18
   H(+) + ATP + beta-nicotinamide D-ribonucleotide <=> diphosphate(3-) + NAD(+)  (intracellular)
   Genes: SOR_1557

8. ATP:NAD+ 2'-phosphotransferase, EC 2.7.1.23
   H(+) + NADP(+) + ADP <=> ATP + NAD(+)  (intracellular)
   Genes: SOR_0944 or MetaCyc_GH8G_944_MONOMER

9. NADPH:NAD+ oxidoreductase, EC 1.6.1.1, 1.6.1.2
   NADPH + NAD(+) <=> NADH(2-) + NADP(+)  (intracellular)
   Genes: SOR_0944

10. NAD nucleosidase, mitochondrial, EC 3.2.2.5, 3.2.2.6, 3.5.1.-
   H2O + NAD(+) <=> H(+) + nicotinamide + ADP-D-ribose  (intracellular)

11. N-Ribosylnicotinamide:orthophosphate ribosyltransferase, EC 2.4.2.1
   H(+) + nicotinamide + alpha-D-ribose 1-phosphate(2-) <=> beta-nicotinamide D-riboside + phosphate  (intracellular)
   Genes: SOR_1184 or SOR_1186

12. Nicotinamide amidohydrolase, EC 3.5.1.19
   H2O + nicotinamide <=> NH4(+) + nicotinate  (intracellular)
   Genes: MetaCyc_GH8G_1587_MONOMER

13. Nicotinate D-ribonucleoside:orthophosphate ribosyltransferase, EC 2.4.2.1
   H(+) + nicotinate + alpha-D-ribose 1-phosphate(2-) <=> beta-D-ribosylnicotinate + phosphate  (intracellular)
   Genes: SOR_1184 or SOR_1186

14. Nicotinate D-ribonucleotide:diphosphate phosphoribosyltransferase, EC 2.4.2.11
   H(+) + nicotinate + 5-phosphoribosyl diphosphate <=> diphosphate(3-) + nicotinate beta-D-ribonucleotide  (intracellular)
   Genes: SOR_0678 or MetaCyc_GH8G_678_MONOMER

15. Nicotinamide-D-ribonucleotide amidohydrolase, EC 3.5.1.42
   H2O + beta-nicotinamide D-ribonucleotide <=> NH4(+) + nicotinate beta-D-ribonucleotide  (intracellular)
   Genes: MetaCyc_GH8G_1706_MONOMER

16. Nicotinamide D-ribonucleotide phosphoribohydrolase, EC 3.2.2.14
   H2O + beta-nicotinamide D-ribonucleotide <=> H(+) + nicotinamide + D-ribose 5-phosphate  (intracellular)

17. NAD+ phosphohydrolase, EC 3.6.1.22, 3.6.1.9, 6.5.1.2
   H2O + NAD(+) <=> 2 H(+) + AMP + beta-nicotinamide D-ribonucleotide  (intracellular)